# Fatty acid degradation - Pantoea sp. X85
KEGG pathway pane00071
Organism: Pantoea sp. X85 (Prokaryotes > Bacteria > Enterobacteria > Pantoea)
Derived from the reference map by orthology, which does not show that the pathway is active here.
Only part of this genome's gene assignments is listed here.
Class: Metabolism > Lipid metabolism

beta-Oxidation (module M00087, complete in this genome):
1) Palmitoyl-CoA => trans-Hexadec-2-enoyl-CoA. Palmitoyl-CoA + FAD <=> trans-Hexadec-2-enoyl-CoA + FADH2 (R01279, EC 1.3.99.-). Catalysed by acyl-CoA dehydrogenase: fadE (P6287_04305).
2) trans-Hexadec-2-enoyl-CoA <=> (S)-3-Hydroxyhexadecanoyl-CoA. (S)-3-Hydroxyhexadecanoyl-CoA <=> trans-Hexadec-2-enoyl-CoA + H2O (R04738, EC 4.2.1.17). Catalysed by 3-hydroxyacyl-CoA dehydrogenase / enoyl-CoA hydratase / 3-hydroxybutyryl-CoA epimerase: fadJ (P6287_13290); 3-hydroxyacyl-CoA dehydrogenase / enoyl-CoA hydratase / 3-hydroxybutyryl-CoA epimerase / enoyl-CoA isomerase: fadB (P6287_01040).
3) (S)-3-Hydroxyhexadecanoyl-CoA <=> 3-Oxopalmitoyl-CoA. (S)-3-Hydroxyhexadecanoyl-CoA + NAD+ <=> 3-Oxopalmitoyl-CoA + NADH + H+ (R04737, EC 1.1.1.35). Catalysed by 3-hydroxyacyl-CoA dehydrogenase / enoyl-CoA hydratase / 3-hydroxybutyryl-CoA epimerase: fadJ; 3-hydroxyacyl-CoA dehydrogenase / enoyl-CoA hydratase / 3-hydroxybutyryl-CoA epimerase / enoyl-CoA isomerase: fadB.
4) 3-Oxopalmitoyl-CoA <=> Tetradecanoyl-CoA + Acetyl-CoA. Tetradecanoyl-CoA + Acetyl-CoA <=> CoA + 3-Oxopalmitoyl-CoA (R03991, EC 2.3.1.16). Catalysed by acetyl-CoA acyltransferase: fadA (P6287_01035), fadI (P6287_13295).
5) Tetradecanoyl-CoA => trans-Tetradec-2-enoyl-CoA. Tetradecanoyl-CoA + FAD <=> trans-Tetradec-2-enoyl-CoA + FADH2 (R03990, EC 1.3.99.-). Catalysed by acyl-CoA dehydrogenase: fadE.
6) trans-Tetradec-2-enoyl-CoA <=> (S)-3-Hydroxytetradecanoyl-CoA. (S)-3-Hydroxytetradecanoyl-CoA <=> trans-Tetradec-2-enoyl-CoA + H2O (R04740, EC 4.2.1.17). Catalysed by 3-hydroxyacyl-CoA dehydrogenase / enoyl-CoA hydratase / 3-hydroxybutyryl-CoA epimerase: fadJ; 3-hydroxyacyl-CoA dehydrogenase / enoyl-CoA hydratase / 3-hydroxybutyryl-CoA epimerase / enoyl-CoA isomerase: fadB.
7) (S)-3-Hydroxytetradecanoyl-CoA <=> 3-Oxotetradecanoyl-CoA. (S)-3-Hydroxytetradecanoyl-CoA + NAD+ <=> 3-Oxotetradecanoyl-CoA + NADH (R04739, EC 1.1.1.35). Catalysed by 3-hydroxyacyl-CoA dehydrogenase / enoyl-CoA hydratase / 3-hydroxybutyryl-CoA epimerase: fadJ; 3-hydroxyacyl-CoA dehydrogenase / enoyl-CoA hydratase / 3-hydroxybutyryl-CoA epimerase / enoyl-CoA isomerase: fadB.
8) 3-Oxotetradecanoyl-CoA <=> Lauroyl-CoA + Acetyl-CoA. Lauroyl-CoA + Acetyl-CoA <=> CoA + 3-Oxotetradecanoyl-CoA (R03858, EC 2.3.1.16). Catalysed by acetyl-CoA acyltransferase: fadA, fadI.
9) Lauroyl-CoA => 2-trans-Dodecenoyl-CoA. Lauroyl-CoA + FAD <=> 2-trans-Dodecenoyl-CoA + FADH2 (R03857, EC 1.3.99.-). Catalysed by acyl-CoA dehydrogenase: fadE.
10) 2-trans-Dodecenoyl-CoA <=> (S)-3-Hydroxydodecanoyl-CoA. (S)-3-Hydroxydodecanoyl-CoA <=> 2-trans-Dodecenoyl-CoA + H2O (R04170, EC 4.2.1.17). Catalysed by 3-hydroxyacyl-CoA dehydrogenase / enoyl-CoA hydratase / 3-hydroxybutyryl-CoA epimerase: fadJ; 3-hydroxyacyl-CoA dehydrogenase / enoyl-CoA hydratase / 3-hydroxybutyryl-CoA epimerase / enoyl-CoA isomerase: fadB.
11) (S)-3-Hydroxydodecanoyl-CoA <=> 3-Oxododecanoyl-CoA. (S)-3-Hydroxydodecanoyl-CoA + NAD+ <=> 3-Oxododecanoyl-CoA + NADH + H+ (R04741, EC 1.1.1.35). Catalysed by 3-hydroxyacyl-CoA dehydrogenase / enoyl-CoA hydratase / 3-hydroxybutyryl-CoA epimerase: fadJ; 3-hydroxyacyl-CoA dehydrogenase / enoyl-CoA hydratase / 3-hydroxybutyryl-CoA epimerase / enoyl-CoA isomerase: fadB.
12) 3-Oxododecanoyl-CoA <=> Decanoyl-CoA + Acetyl-CoA. Decanoyl-CoA + Acetyl-CoA <=> CoA + 3-Oxododecanoyl-CoA (R04742, EC 2.3.1.16). Catalysed by acetyl-CoA acyltransferase: fadA, fadI.
13) Decanoyl-CoA => trans-Dec-2-enoyl-CoA. Decanoyl-CoA + FAD <=> trans-Dec-2-enoyl-CoA + FADH2 (R04754, EC 1.3.99.-). Catalysed by acyl-CoA dehydrogenase: fadE.
14) trans-Dec-2-enoyl-CoA <=> (S)-Hydroxydecanoyl-CoA. (S)-Hydroxydecanoyl-CoA <=> trans-Dec-2-enoyl-CoA + H2O (R04744, EC 4.2.1.17). Catalysed by 3-hydroxyacyl-CoA dehydrogenase / enoyl-CoA hydratase / 3-hydroxybutyryl-CoA epimerase: fadJ; 3-hydroxyacyl-CoA dehydrogenase / enoyl-CoA hydratase / 3-hydroxybutyryl-CoA epimerase / enoyl-CoA isomerase: fadB.
15) (S)-Hydroxydecanoyl-CoA <=> 3-Oxodecanoyl-CoA. Reaction R04743.
16) 3-Oxodecanoyl-CoA <=> Octanoyl-CoA + Acetyl-CoA. Octanoyl-CoA + Acetyl-CoA <=> CoA + 3-Oxodecanoyl-CoA (R03778, EC 2.3.1.16). Catalysed by acetyl-CoA acyltransferase: fadA, fadI.
17) Octanoyl-CoA => trans-Oct-2-enoyl-CoA. Octanoyl-CoA + FAD <=> trans-Oct-2-enoyl-CoA + FADH2 (R03777, EC 1.3.99.-). Catalysed by acyl-CoA dehydrogenase: fadE.
18) trans-Oct-2-enoyl-CoA <=> (S)-3-Hydroxyoctanoyl-CoA. (S)-3-Hydroxyoctanoyl-CoA <=> trans-Oct-2-enoyl-CoA + H2O (R04746, EC 4.2.1.17). Catalysed by 3-hydroxyacyl-CoA dehydrogenase / enoyl-CoA hydratase / 3-hydroxybutyryl-CoA epimerase: fadJ; 3-hydroxyacyl-CoA dehydrogenase / enoyl-CoA hydratase / 3-hydroxybutyryl-CoA epimerase / enoyl-CoA isomerase: fadB.
19) (S)-3-Hydroxyoctanoyl-CoA <=> 3-Oxooctanoyl-CoA. (S)-3-Hydroxyoctanoyl-CoA + NAD+ <=> 3-Oxooctanoyl-CoA + NADH + H+ (R04745, EC 1.1.1.35). Catalysed by 3-hydroxyacyl-CoA dehydrogenase / enoyl-CoA hydratase / 3-hydroxybutyryl-CoA epimerase: fadJ; 3-hydroxyacyl-CoA dehydrogenase / enoyl-CoA hydratase / 3-hydroxybutyryl-CoA epimerase / enoyl-CoA isomerase: fadB.
20) 3-Oxooctanoyl-CoA <=> Hexanoyl-CoA + Acetyl-CoA. Hexanoyl-CoA + Acetyl-CoA <=> CoA + 3-Oxooctanoyl-CoA (R04747, EC 2.3.1.16). Catalysed by acetyl-CoA acyltransferase: fadA, fadI.
21) Hexanoyl-CoA => trans-Hex-2-enoyl-CoA. Hexanoyl-CoA + FAD <=> trans-Hex-2-enoyl-CoA + FADH2 (R04751, EC 1.3.99.-). Catalysed by acyl-CoA dehydrogenase: fadE.
22) trans-Hex-2-enoyl-CoA <=> (S)-Hydroxyhexanoyl-CoA. (S)-Hydroxyhexanoyl-CoA <=> trans-Hex-2-enoyl-CoA + H2O (R04749, EC 4.2.1.17). Catalysed by 3-hydroxyacyl-CoA dehydrogenase / enoyl-CoA hydratase / 3-hydroxybutyryl-CoA epimerase: fadJ; 3-hydroxyacyl-CoA dehydrogenase / enoyl-CoA hydratase / 3-hydroxybutyryl-CoA epimerase / enoyl-CoA isomerase: fadB.
23) (S)-Hydroxyhexanoyl-CoA <=> 3-Oxohexanoyl-CoA. (S)-Hydroxyhexanoyl-CoA + NAD+ <=> 3-Oxohexanoyl-CoA + NADH + H+ (R04748, EC 1.1.1.35). Catalysed by 3-hydroxyacyl-CoA dehydrogenase / enoyl-CoA hydratase / 3-hydroxybutyryl-CoA epimerase: fadJ; 3-hydroxyacyl-CoA dehydrogenase / enoyl-CoA hydratase / 3-hydroxybutyryl-CoA epimerase / enoyl-CoA isomerase: fadB.
24) 3-Oxohexanoyl-CoA <=> Butanoyl-CoA + Acetyl-CoA. Acetyl-CoA + Butanoyl-CoA <=> CoA + 3-Oxohexanoyl-CoA (R01177, EC 2.3.1.16). Catalysed by acetyl-CoA acyltransferase: fadA, fadI.
25) Butanoyl-CoA => Crotonoyl-CoA. Butanoyl-CoA + FAD <=> FADH2 + Crotonoyl-CoA (R01175, EC 1.3.99.-). Catalysed by acyl-CoA dehydrogenase: fadE.
26) Crotonoyl-CoA <=> (S)-3-Hydroxybutanoyl-CoA. (S)-3-Hydroxybutanoyl-CoA <=> Crotonoyl-CoA + H2O (R03026, EC 4.2.1.17). Catalysed by 3-hydroxyacyl-CoA dehydrogenase / enoyl-CoA hydratase / 3-hydroxybutyryl-CoA epimerase: fadJ; 3-hydroxyacyl-CoA dehydrogenase / enoyl-CoA hydratase / 3-hydroxybutyryl-CoA epimerase / enoyl-CoA isomerase: fadB.
27) (S)-3-Hydroxybutanoyl-CoA <=> Acetoacetyl-CoA. (S)-3-Hydroxybutanoyl-CoA + NAD+ <=> Acetoacetyl-CoA + NADH + H+ (R01975, EC 1.1.1.35). Catalysed by 3-hydroxyacyl-CoA dehydrogenase / enoyl-CoA hydratase / 3-hydroxybutyryl-CoA epimerase: fadJ; 3-hydroxyacyl-CoA dehydrogenase / enoyl-CoA hydratase / 3-hydroxybutyryl-CoA epimerase / enoyl-CoA isomerase: fadB.
28) Acetoacetyl-CoA <=> Acetyl-CoA. 2 Acetyl-CoA <=> CoA + Acetoacetyl-CoA (R00238, EC 2.3.1.16). Catalysed by acetyl-CoA acyltransferase: fadA, fadI.

Further reactions:
* Hexadecanoic acid <=> Palmitoyl-CoA. ATP + Hexadecanoic acid + CoA <=> AMP + Palmitoyl-CoA + Diphosphate (R01280, EC 6.2.1.3). Catalysed by long-chain-fatty-acid---CoA ligase: fadD (P6287_10655).
* (S)-3-Hydroxybutanoyl-CoA <=> (R)-3-Hydroxybutanoyl-CoA (R03276, EC 5.1.2.3). Catalysed by 3-hydroxyacyl-CoA dehydrogenase / enoyl-CoA hydratase / 3-hydroxybutyryl-CoA epimerase: fadJ; 3-hydroxyacyl-CoA dehydrogenase / enoyl-CoA hydratase / 3-hydroxybutyryl-CoA epimerase / enoyl-CoA isomerase: fadB.
* Acyl-carrier protein + Long-chain fatty acid <=> Long-chain acyl-[acyl-carrier protein]. ATP + Long-chain fatty acid + Acyl-carrier protein <=> AMP + Diphosphate + Long-chain acyl-[acyl-carrier protein] (R01406, EC 6.2.1.20). Catalysed by acyl-[acyl-carrier-protein]-phospholipid O-acyltransferase / long-chain-fatty-acid--[acyl-carrier-protein] ligase: aas (P6287_15500).
* cis,cis-3,6-Dodecadienoyl-CoA <=> trans,cis-Lauro-2,6-dienoyl-CoA (R04756, EC 5.3.3.8). Catalysed by 3-hydroxyacyl-CoA dehydrogenase / enoyl-CoA hydratase / 3-hydroxybutyryl-CoA epimerase / enoyl-CoA isomerase: fadB.
* Primary alcohol <=> Aldehyde. Primary alcohol + NAD+ <=> Aldehyde + NADH + H+ (R00623, EC 1.1.1.1). Catalysed by acetaldehyde dehydrogenase / alcohol dehydrogenase: adhE (P6287_10435); alcohol dehydrogenase, propanol-preferring: adhP (P6287_04885).

Modules complete in this genome:
* beta-Oxidation, acyl-CoA synthesis (M00086)
* beta-Oxidation (M00087)
